One subsystem of Lactobacillus kunkeei DSM 12361 = ATCC 700308 (Tjmoutinho/Lactobacillus), a genome-scale metabolic model of Apilactobacillus kunkeei DSM 12361 = ATCC 700308: 8 reactions and 3 genes.
The model file names no subsystems; reactions are grouped by the subsystem or pathway that their identifiers have in BiGG, VMH, KEGG or MetaCyc, so a group may be only a fragment of its pathway.

1. 5,6,7,8-tetrahydrobiopterin:NAD+ oxidoreductase, EC 1.5.1.34, 1.6.99.7
   NADH + H+ + Dihydrobiopterin <-> NAD + Tetrahydrobiopterin  (cytosol)
   Genes: 1423768_._3_._peg_._1133

2. 5,6,7,8-tetrahydrobiopterin:NADP+ oxidoreductase, EC 1.5.1.34
   NADPH + H+ + Dihydrobiopterin <-> NADP + Tetrahydrobiopterin  (cytosol)
   Genes: 1423768_._3_._peg_._1133

3. GTP 8,9-hydrolase, EC 3.5.4.16
   H2O + GTP -> Formamidopyrimidine nucleoside triphosphate  (cytosol)
   Genes: 1423768_._3_._peg_._64

4. formamidopyrimidine nucleoside triphosphate amidohydrolase, EC 3.5.4.16
   H2O + Formamidopyrimidine nucleoside triphosphate <-> Formate + H+ + 2,5-Diaminopyrimidine nucleoside triphosphate  (cytosol)
   Genes: 1423768_._3_._peg_._64

5. 2,5-Diaminopyrimidine nucleoside triphosphate mutase, EC 3.5.4.16
   2,5-Diaminopyrimidine nucleoside triphosphate <-> 2,5-Diamino-6-(5'-triphosphoryl-3',4'-trihydroxy-2'-oxopentyl)- amino-4-oxopyrimidine  (cytosol)
   Genes: 1423768_._3_._peg_._64

6. 2-Amino-4-hydroxy-6-(erythro-1,2,3-trihydroxypropyl) dihydropteridine triphosphate hydrolase, EC 3.5.4.16
   2,5-Diamino-6-(5'-triphosphoryl-3',4'-trihydroxy-2'-oxopentyl)- amino-4-oxopyrimidine -> H2O + 7,8-Dihydroneopterin 3'-triphosphate  (cytosol)
   Genes: 1423768_._3_._peg_._64

7. 7,8-dihydropteroate:L-glutamate ligase (ADP-forming), EC 6.3.2.12, 6.3.2.17
   ATP + L-Glutamate + Dihydropteroate -> ADP + Phosphate + H+ + Dihydrofolate  (cytosol)
   Genes: 1423768_._3_._peg_._500 and 1423768_._3_._peg_._500

8. Tetrahydrofolate:L-glutamate gamma-ligase (ADP-forming), EC 6.3.2.17
   ATP + L-Glutamate + Tetrahydrofolate -> ADP + Phosphate + H+ + THF-L-glutamate  (cytosol)
   Genes: 1423768_._3_._peg_._500 and 1423768_._3_._peg_._500

Subsystem: Folate biosynthesis